One subsystem of CFT073 (PaulineGHG/aucomana), a genome-scale metabolic model of an organism or community that the file does not name: 3 reactions and 5 genes.

1. Nicotinate-nucleotide--dimethylbenzimidazole phosphoribosyltransferase
   β-nicotinate D-ribonucleotide + 5-methoxybenzimidazole → H+ + 5-methoxybenzimidazole ribotide phosphate + nicotinate  (cytosol)
   Genes: (c2477) or (c1396) or (c1395)

2. Cobalamin [5'-phosphate] synthase
   adenosylcobinamide-GDP + 5-methoxybenzimidazole ribotide phosphate → Coα-[α-(5-methoxybenzimidazolyl)]-Coβ-adenosylcobamide 5'-phosphate + GMP + H+  (cytosol)
   Genes: c2478

3. Alpha-ribazole-5'-phosphate phosphatase
   H2O + Coα-[α-(5-methoxybenzimidazolyl)]-Coβ-adenosylcobamide 5'-phosphate → Coα-[α-(5-methoxybenzimidazolyl)]-Coβ-adenosylcobamide + phosphate  (cytosol)
   Genes: c0729

Genes: c2477, c1396, c1395, c2478, c0729

Subsystem: 5-methoxybenzimidazolyl adenosylcobamide biosynthesis from adenosylcobinamide-GDP